KBase model GCF_000014205.1: Riboflavin metabolism
Organism: Streptococcus sanguinis SK36
9 reactions and 1 gene.
The model file names no subsystems; reactions are grouped by the subsystem or pathway that their identifiers have in BiGG, VMH, KEGG or MetaCyc, so a group may be only a fragment of its pathway.

- 3 H2O + GTP → PPi + Formate + 3 H+ + 2,5-Diamino-6-(5'-phosphoribosylamino)-4-pyrimidineone in the cytosol. GTP 7,8-8,9-dihydrolase (diphosphate-forming) (EC 3.5.4.25), no gene assigned.
- H2O + H+ + 2,5-Diamino-6-(5'-phosphoribosylamino)-4-pyrimidineone → NH3 + 5-Amino-6--5-phosphoribosylaminouracil in the cytosol. 2,5-Diamino-6-hydroxy-4-(5-phosphoribosylamino)-pyrimidine 2-aminohydrolase (EC 3.5.4.26), no gene assigned.
- NADPH + H+ + 5-Amino-6--5-phosphoribosylaminouracil → NADP + 5-Amino-6--5-phosphoribitylaminouracil in the cytosol. 5-amino-6-(5-phosphoribitylamino)uracil:NADP+ 1'-oxidoreductase (EC 1.1.1.193), no gene assigned.
- H2O + 5-Amino-6--5-phosphoribitylaminouracil → Phosphate + 4--1-D-Ribitylamino-5-aminouracil in the cytosol. pyrimidine phosphatase (EC 3.1.3.-, 3.1.3.104), no gene assigned.
- 4--1-D-Ribitylamino-5-aminouracil + 3-4-dihydroxy-2-butanone4-phosphate → 2 H2O + Phosphate + H+ + 6-7-Dimethyl-8--1-D-ribityllumazine in the cytosol. 5-amino-6-(D-ribitylamino)uracil butanedionetransferase (EC 2.5.1.78), no gene assigned.
- H+ + 2 6-7-Dimethyl-8--1-D-ribityllumazine → Riboflavin + 4--1-D-Ribitylamino-5-aminouracil in the cytosol. 6,7-Dimethyl-8-(1-D-ribityl)lumazine:6,7-dimethyl-8-(1-D-ribityl)lumazine 2,3-butanediyltransferase (EC 2.5.1.9), no gene assigned.
- ATP + Riboflavin ⇌ ADP + FMN + H+ in the cytosol. ATP:riboflavin 5'-phosphotransferase (EC 2.7.1.26), encoded by SSA_0936.
- ATP + FMN → PPi + FAD in the cytosol. ATP:FMN adenylyltransferase (EC 2.7.7.2), encoded by SSA_0936.
- D-Ribulose5-phosphate → Formate + H+ + 3-4-dihydroxy-2-butanone4-phosphate in the cytosol. D-ribulose 5-phosphate formate-lyase (L-3,4-dihydroxybutan-2-one 4-phosphate-forming) (EC 4.1.99.12), no gene assigned.